One subsystem of Generated by homology with MetaCyc database (JunGeng/Microbiota-D3), a genome-scale metabolic model of Coprococcus eutactus ATCC 27759: 5 reactions and 7 genes.

1. 1-deoxy-D-xylulose-5-phosphate synthase;1-deoxy-D-xylulose 5-phosphate synthase;1-deoxyxylulose-5-phosphate synthase, EC 2.2.1.7
   D-glyceraldehyde 3-phosphate + H+ + pyruvate => CO2 + 1-deoxy-D-xylulose 5-phosphate  (system)
   Genes: dxs or NQ536_RS10095 or NQ536_RS12565
   Rhea 12606; KEGG R05636

2. 1-deoxy-D-xylulose 5-phosphate reductoisomerase;1-deoxy-D-ribulose 5-phosphate reductoisomerase, EC 1.1.1.267
   2-C-methyl-D-erythritol 4-phosphate + NADP+ <=> 1-deoxy-D-xylulose 5-phosphate + NADPH + H+  (system)
   Genes: dxr
   Rhea 13720; KEGG R05688

3. 2-C-methyl-D-erythritol 4-phosphate cytidylyltransferase;4-diphosphocytidyl-2C-methyl-D-erythritol synthase, EC 2.7.7.60
   2-C-methyl-D-erythritol 4-phosphate + CTP + H+ => 4-(cytidine 5'-diphospho)-2-C-methyl-D-erythritol + diphosphate  (system)
   Genes: ispD
   Rhea 13429; KEGG R05633

4. 4-(cytidine 5'-diphospho)-2-C-methyl-D-erythritol kinase;4-diphosphocytidyl-2-C-methyl-D-erythritol kinase, EC 2.7.1.148
   4-(cytidine 5'-diphospho)-2-C-methyl-D-erythritol + ATP => 2-phospho-4-(cytidine 5'-diphospho)-2-C-methyl-D-erythritol + ADP + H+  (system)
   Genes: ispE
   Rhea 18438; KEGG R05634

5. 2-C-methyl-D-erythritol 2,4-cyclodiphosphate synthase;2C-methyl-D-erythritol 2,4-cyclodiphosphate synthase, EC 4.6.1.12
   2-phospho-4-(cytidine 5'-diphospho)-2-C-methyl-D-erythritol => 2-C-methyl-D-erythritol-2,4-cyclodiphosphate + CMP  (system)
   Genes: ispF
   Rhea 23865; KEGG R05637

Subsystem: methylerythritol phosphate pathway II